One subsystem of SRR9220007.asm1 (Gibbons-Lab/2021_microbiome_course_data), a genome-scale metabolic model of an organism or community that the file does not name: 68 reactions and 2 genes.
The model file names no subsystems; reactions are grouped by the subsystem or pathway that their identifiers have in BiGG, VMH, KEGG or MetaCyc, so a group may be only a fragment of its pathway.

1. 3 hydroxyacyl Coa dehydratase   3R  3 hydroxypentanoyl CoA
   3 Hydroxpypentoyl CoA ⇌ H2O + Pent-2-enoyl-CoA  (cytosol)

2. R hydroxy acyl CoA thioesterase  C50
   3 Hydroxpypentoyl CoA + H2O → 3 Hydroxypentanoic acid + CoA + H+  (cytosol)
   Genes: k141_7_57

3. 3R  3 Hydroxyacyl CoANADP oxidoreductase, EC 1.1.1.36
   3-Oxodecanoyl-CoA + H+ + NADPH ⇌ (R)-Hydroxydecanoyl-CoA + NADP+  (cytosol)
   Genes: k141_5_324

4. R hydroxy acyl CoA thioesterase  C100
   (R)-Hydroxydecanoyl-CoA + H2O → 3 hydroxydecanoic acid + CoA + H+  (cytosol)
   Genes: k141_7_57

5. R 3 Hydroxyacid Acyl CoA Synthetase  C100
   3 hydroxydecanoic acid + ATP + CoA → (R)-Hydroxydecanoyl-CoA + AMP + Diphosphate  (cytosol)

6. R  Hydroxyacyl CoANADP oxidoreductase
   3-Oxododecanoyl-CoA + H+ + NADPH ⇌ (R)-3-Hydroxydodecanoyl-CoA + NADP+  (cytosol)
   Genes: k141_5_324

7. R hydroxy acyl CoA thioesterase  C120
   (R)-3-Hydroxydodecanoyl-CoA + H2O → 3 Hydroxydodecanoic acid + CoA + H+  (cytosol)
   Genes: k141_7_57

8. R 3 Hydroxyacid Acyl CoA Synthetase  C120
   3 Hydroxydodecanoic acid + ATP + CoA → (R)-3-Hydroxydodecanoyl-CoA + AMP + Diphosphate  (cytosol)

9. R  Hydroxyacyl CoANADP oxidoreductase
   3 oxo 5Z dodedecenyl CoA + H+ + NADPH ⇌ (R)-Hydroxydodecanoyl-5-en-CoA + NADP+  (cytosol)
   Genes: k141_5_324

10. R hydroxy acyl CoA thioesterase  C121
   (R)-Hydroxydodecanoyl-5-en-CoA + H2O → 3 Hydroxydodecanoic 5 en acid + CoA + H+  (cytosol)
   Genes: k141_7_57

11. R 3 Hydroxyacid Acyl CoA Synthetase  C121
   3 Hydroxydodecanoic 5 en acid + ATP + CoA → (R)-Hydroxydodecanoyl-5-en-CoA + AMP + Diphosphate  (cytosol)

12. R  Hydroxyacyl CoANADP oxidoreductase
   3 oxo 6Z dodedecenyl CoA + H+ + NADPH ⇌ 3 hydroxy 6Z dodedecenyl CoA + NADP+  (cytosol)
   Genes: k141_5_324

13. R hydroxy acyl CoA thioesterase  C121d6
   3 hydroxy 6Z dodedecenyl CoA + H2O → 3 Hydroxydodecanoic 6 en acid + CoA + H+  (cytosol)
   Genes: k141_7_57

14. R 3 Hydroxyacid Acyl CoA Synthetase  C121d6
   3 Hydroxydodecanoic 6 en acid + ATP + CoA → 3 hydroxy 6Z dodedecenyl CoA + AMP + Diphosphate  (cytosol)

15. 3R  3 Hydroxyacyl CoANADP oxidoreductase, EC 1.1.1.36
   3-Oxotetradecanoyl-CoA + H+ + NADPH ⇌ (R)-3-hydroxytetradecanoyl-coa + NADP+  (cytosol)
   Genes: k141_5_324

16. R hydroxy acyl CoA thioesterase  C140
   (R)-3-hydroxytetradecanoyl-coa + H2O → 3 Hydroxytetradecanoic acid + CoA + H+  (cytosol)
   Genes: k141_7_57

17. R 3 Hydroxyacid Acyl CoA Synthetase  C140
   3 Hydroxytetradecanoic acid + ATP + CoA → (R)-3-hydroxytetradecanoyl-coa + AMP + Diphosphate  (cytosol)

18. R  Hydroxyacyl CoANADP oxidoreductase
   3 oxo 5Z tetradecenyl CoA + H+ + NADPH ⇌ 3 hydroxy 5Z tetradecenyl CoA + NADP+  (cytosol)
   Genes: k141_5_324

19. R hydroxy acyl CoA thioesterase  C141
   3 hydroxy 5Z tetradecenyl CoA + H2O → 3 hydroxy 5Z tetradecenic acid + CoA + H+  (cytosol)
   Genes: k141_7_57

20. R 3 Hydroxyacid Acyl CoA Synthetase  C141
   3 hydroxy 5Z tetradecenic acid + ATP + CoA → 3 hydroxy 5Z tetradecenyl CoA + AMP + Diphosphate  (cytosol)

21. R  Hydroxyacyl CoANADP oxidoreductase
   3 oxo 7Z tetradecenyl CoA + H+ + NADPH ⇌ (R)-3-hydroxy-cis-myristol-7-eoyl-CoA + NADP+  (cytosol)
   Genes: k141_5_324

22. R hydroxy acyl CoA thioesterase  C141
   (R)-3-hydroxy-cis-myristol-7-eoyl-CoA + H2O → 3 hydroxy cis myristol 7 en + CoA + H+  (cytosol)
   Genes: k141_7_57

23. R 3 Hydroxyacid Acyl CoA Synthetase  C141
   3 hydroxy cis myristol 7 en + ATP + CoA → (R)-3-hydroxy-cis-myristol-7-eoyl-CoA + AMP + Diphosphate  (cytosol)

24. R  Hydroxyacyl CoANADP oxidoreductase
   3 oxo 5Z 8Z tetradec dienyl CoA + H+ + NADPH ⇌ 3 hydroxy 5Z 8Z tetradecedienyl CoA + NADP+  (cytosol)
   Genes: k141_5_324

25. R hydroxy acyl CoA thioesterase  C142
   3 hydroxy 5Z 8Z tetradecedienyl CoA + H2O → 3 hydroxy 5Z 8Z tetradecedienic acid + CoA + H+  (cytosol)
   Genes: k141_7_57

26. R 3 Hydroxyacid Acyl CoA Synthetase  C142
   3 hydroxy 5Z 8Z tetradecedienic acid + ATP + CoA → 3 hydroxy 5Z 8Z tetradecedienyl CoA + AMP + Diphosphate  (cytosol)

27. 3R  3 Hydroxyacyl CoANADP oxidoreductase, EC 1.1.1.36
   3-Oxohexanoyl-CoA + H+ + NADPH ⇌ (R)-Hydroxyhexanoyl-CoA + NADP+  (cytosol)
   Genes: k141_5_324

28. R hydroxy acyl CoA thioesterase  C60
   (R)-Hydroxyhexanoyl-CoA + H2O → 3 hydroxyhexanoic acid + CoA + H+  (cytosol)
   Genes: k141_7_57

29. R 3 Hydroxyacid Acyl CoA Synthetase  C60
   3 hydroxyhexanoic acid + ATP + CoA → (R)-Hydroxyhexanoyl-CoA + AMP + Diphosphate  (cytosol)

30. 3R  3 Hydroxyacyl CoANADP oxidoreductase
   3 oxoheptanoyl CoA + H+ + NADPH ⇌ 3 Hydroxyheptanoyl CoA + NADP+  (cytosol)
   Genes: k141_5_324

31. R hydroxy acyl CoA thioesterase  C70
   3 Hydroxyheptanoyl CoA + H2O → 3 hydroxyheptanoic acid + CoA + H+  (cytosol)
   Genes: k141_7_57

32. R 3 Hydroxyacid Acyl CoA Synthetase  C70
   3 hydroxyheptanoic acid + ATP + CoA → 3 Hydroxyheptanoyl CoA + AMP + Diphosphate  (cytosol)

33. 3R  3 Hydroxyacyl CoANADP oxidoreductase, EC 1.1.1.36
   3-Oxooctanoyl-CoA + H+ + NADPH ⇌ (R)-Hydroxyoctanoyl-CoA + NADP+  (cytosol)
   Genes: k141_5_324

34. R hydroxy acyl CoA thioesterase  C80
   (R)-Hydroxyoctanoyl-CoA + H2O → 3 hydroxyoctanoic acid + CoA + H+  (cytosol)
   Genes: k141_7_57

35. 3R  3 Hydroxyacyl CoANADP oxidoreductase
   3 Oxononanoyl CoA + H+ + NADPH ⇌ 3 Hydroxynonanoyl CoA + NADP+  (cytosol)
   Genes: k141_5_324

36. R hydroxy acyl CoA thioesterase  C90
   3 Hydroxynonanoyl CoA + H2O → 3 hydroxynonanoic acid + CoA + H+  (cytosol)
   Genes: k141_7_57

37. R 3 Hydroxyacid Acyl CoA Synthetase  C90
   3 hydroxynonanoic acid + ATP + CoA → 3 Hydroxynonanoyl CoA + AMP + Diphosphate  (cytosol)

38. R  Hydroxyacyl CoANADP oxidoreductase
   3 Oxophenyldecanoyl CoA + H+ + NADPH ⇌ 3 Hydroxyphenyldecanoyl CoA + NADP+  (cytosol)
   Genes: k141_5_324

39. R hydroxy phenyl acyl CoA thioesterase  Phenyl C100
   3 Hydroxyphenyldecanoyl CoA + H2O → 3 Hydroxy 10 phenyldecanoic acid + CoA + H+  (cytosol)
   Genes: k141_7_57

40. R 3 Hydroxyacid Acyl CoA Synthetase  Phenyl C100
   3 Hydroxy 10 phenyldecanoic acid + ATP + CoA → 3 Hydroxyphenyldecanoyl CoA + AMP + Diphosphate  (cytosol)

41. R  Hydroxyacyl CoANADP oxidoreductase
   3 Oxophenylbutanoyl CoA + H+ + NADPH ⇌ 3 Hydroxyphenylbutanoyl CoA + NADP+  (cytosol)
   Genes: k141_5_324

42. R hydroxy phenyl acyl CoA thioesterase  Phenyl C40
   3 Hydroxyphenylbutanoyl CoA + H2O → 3 Hydroxyphenylbutanoic acid + CoA + H+  (cytosol)
   Genes: k141_7_57

43. R 3 Hydroxyacid Acyl CoA Synthetase  Phenyl C40
   3 Hydroxyphenylbutanoic acid + ATP + CoA → 3 Hydroxyphenylbutanoyl CoA + AMP + Diphosphate  (cytosol)

44. R  Hydroxyacyl CoANADP oxidoreductase
   3 Oxophenylpentanoyl CoA + H+ + NADPH ⇌ 3 Hydroxyphenylpentanoyl CoA + NADP+  (cytosol)
   Genes: k141_5_324

45. R hydroxy phenyl acyl CoA thioesterase  Phenyl C50
   3 Hydroxyphenylpentanoyl CoA + H2O → 3 Hydroxy 5 phenylpentanoic acic + CoA + H+  (cytosol)
   Genes: k141_7_57

46. R 3 Hydroxyacid Acyl CoA Synthetase  Phenyl C50
   3 Hydroxy 5 phenylpentanoic acic + ATP + CoA → 3 Hydroxyphenylpentanoyl CoA + AMP + Diphosphate  (cytosol)

47. R  Hydroxyacyl CoANADP oxidoreductase
   3 Oxophenylhexanoyl CoA + H+ + NADPH ⇌ 3 Hydroxyphenylhexanoyl CoA + NADP+  (cytosol)
   Genes: k141_5_324

48. R hydroxy phenyl acyl CoA thioesterase  Phenyl C60
   3 Hydroxyphenylhexanoyl CoA + H2O → 3 Hydroxy 6 phenylhexanoic acid + CoA + H+  (cytosol)
   Genes: k141_7_57

49. R 3 Hydroxyacid Acyl CoA Synthetase  Phenyl C60
   3 Hydroxy 6 phenylhexanoic acid + ATP + CoA → 3 Hydroxyphenylhexanoyl CoA + AMP + Diphosphate  (cytosol)

50. R  Hydroxyacyl CoANADP oxidoreductase
   3 Oxophenylheptanoyl CoA + H+ + NADPH ⇌ 3 Hydroxyphenylheptanoyl CoA + NADP+  (cytosol)
   Genes: k141_5_324

51. R hydroxy phenyl acyl CoA thioesterase  Phenyl C70
   3 Hydroxyphenylheptanoyl CoA + H2O → 3 Hydroxy 7 phenylheptanoic acid + CoA + H+  (cytosol)
   Genes: k141_7_57

52. R 3 Hydroxyacid Acyl CoA Synthetase  Phenyl C70
   3 Hydroxy 7 phenylheptanoic acid + ATP + CoA → 3 Hydroxyphenylheptanoyl CoA + AMP + Diphosphate  (cytosol)

53. R  Hydroxyacyl CoANADP oxidoreductase
   3 Oxophenyloctanoyl CoA + H+ + NADPH ⇌ 3 Hydroxyphenyloctanoyl CoA + NADP+  (cytosol)
   Genes: k141_5_324

54. R hydroxy phenyl acyl CoA thioesterase  Phenyl C80
   3 Hydroxyphenyloctanoyl CoA + H2O → 3 Hydroxy 8 phenyloctanoic acid + CoA + H+  (cytosol)
   Genes: k141_7_57

55. R 3 Hydroxyacid Acyl CoA Synthetase  Phenyl C80
   3 Hydroxy 8 phenyloctanoic acid + ATP + CoA → 3 Hydroxyphenyloctanoyl CoA + AMP + Diphosphate  (cytosol)

56. R  Hydroxyacyl CoANADP oxidoreductase
   3 Oxophenylnonanoyl CoA + H+ + NADPH ⇌ 3 Hydroxyphenylnonanoyl CoA + NADP+  (cytosol)
   Genes: k141_5_324

57. R hydroxy phenyl acyl CoA thioesterase  Phenyl C90
   3 Hydroxyphenylnonanoyl CoA + H2O → 3 Hydroxy 9 phenylnonanoic acid + CoA + H+  (cytosol)
   Genes: k141_7_57

58. R 3 Hydroxyacid Acyl CoA Synthetase  Phenyl C90
   3 Hydroxy 9 phenylnonanoic acid + ATP + CoA → 3 Hydroxyphenylnonanoyl CoA + AMP + Diphosphate  (cytosol)

59. R  Hydroxyacyl CoANADP oxidoreductase
   3 Oxo 6 acetylthiohexanoyl CoA + H+ + NADPH ⇌ 3 Hydroxy 6 acetylthiohexanoyl CoA + NADP+  (cytosol)
   Genes: k141_5_324

60. R hydroxy acetylthio acyl CoA thioesterase  Acetylthio C60
   3 Hydroxy 6 acetylthiohexanoyl CoA + H2O → 3 Hydroxy 6acetylthiohexanoic acid + CoA + H+  (cytosol)
   Genes: k141_7_57

61. R 3 Hydroxyacid Acyl CoA Synthetase  Acetylthio C60
   3 Hydroxy 6acetylthiohexanoic acid + ATP + CoA → 3 Hydroxy 6 acetylthiohexanoyl CoA + AMP + Diphosphate  (cytosol)

62. R 3 Hydroxyacid Acyl CoA Synthetase  C101
   3 Hydroxy 4Z decenic acid + ATP + CoA → 3 Hydroxy 4Z decenoyl CoA + AMP + Diphosphate  (cytosol)

63. 3 hydroxyacyl Coa dehydratase   R  3 hydroxy  4Z  decenyl CoA
   3 Hydroxy 4Z decenoyl CoA ⇌ 2 trans 4 cis decadienoyl CoA + H2O  (cytosol)

64. R hydroxy phenyl acyl CoA thioesterase  C101
   3 Hydroxy 4Z decenoyl CoA + H2O → 3 Hydroxy 4Z decenic acid + CoA + H+  (cytosol)
   Genes: k141_7_57

65. R 3 Hydroxyacid Acyl CoA Synthetase  C160
   3 Hydroxyhexadecanoic acid + ATP + CoA → 3 Hydroxyhexadecanoyl CoA + AMP + Diphosphate  (cytosol)

66. R hydroxy acyl CoA thioesterase  C160
   3 Hydroxyhexadecanoyl CoA + H2O → 3 Hydroxyhexadecanoic acid + CoA + H+  (cytosol)
   Genes: k141_7_57

67. R 3 Hydroxyacid Acyl CoA Synthetase  Acetylthio C40
   3 Hydroxy 4 acetylthiobutanoic acid + ATP + CoA → 3 Hydroxy 4 acetylthiobutanyl CoA + AMP + Diphosphate  (cytosol)

68. R hydroxy acetylthio acyl CoA thioesterase  Acetylthio C40
   3 Hydroxy 4 acetylthiobutanyl CoA + H2O → 3 Hydroxy 4 acetylthiobutanoic acid + CoA + H+  (cytosol)
   Genes: k141_7_57

Subsystem: PHAs Metabolism